One subsystem of Model Exported from COBRA Toolbox (emilpaulitz/PCM), a genome-scale metabolic model of an organism or community that the file does not name: 20 reactions and 17 genes.

1. N6-(1,2-dicarboxyethyl)AMP AMP-lyase (fumarate-forming), EC 4.3.2.2
   adenylo-succinate -> Adenosine 5-monophosphate + Fumarate  (chloroplast)
   Genes: ATJea_1G41430 or ATJea_4G25610

2. 2-(Nomega-L-arginino)succinate arginine-lyase (fumarate-forming), EC 4.3.2.1
   N-(L-Arginino)succinate <-> L-Arginine + 2 H+, proton + Fumarate  (chloroplast)
   Genes: ATJea_5G19300

3. L-glutamate:NAD+ oxidoreductase (transaminating), EC 1.4.1.14
   NADH + alpha-Ketoglutarate, 2-Oxoglutarate + Glutamine + H+, proton -> NAD+ + 2 Glutamate  (chloroplast)
   Genes: ATJea_5G52320

4. L-Aspartate:2-oxoglutarate aminotransferase, EC 2.6.1.1
   alpha-Ketoglutarate, 2-Oxoglutarate + Aspartate <-> Glutamate + Oxaloacetate  (chloroplast)
   Genes: ATJea_2G21950 or ATJea_4G38860

5. 5-phosphoribosylamine:diphosphate phospho-alpha-D-ribosyltransferase (glutamate-amidating), EC 2.4.2.14
   Diphosphate, Pyrophosphate + Glutamate + 5-phospho-beta-D-ribosylaminium <-> H2O, water + Glutamine + 5-Phosphoribosyl 1-pyrophosphate  (chloroplast)
   Genes: ATJea_2G16670 or ATJea_4G41760 or ATJea_4G45750

6. L-glutamine amidohydrolase, EC 1.4.7.1, 2.6.1.85, 6.3.4.2, 6.3.5.5
   H2O, water + Glutamine -> Ammonia + Glutamate  (chloroplast)
   Genes: ATJea_2G28100 or ATJea_2G40170 or ATJea_5G13080 or ATJea_5G52320

7. L-glutamate:NADP+ oxidoreductase (deaminating), EC 1.4.1.13, 1.4.1.3, 1.4.1.4
   H2O, water + NADP+ + Glutamate <-> NADPH + Ammonia + alpha-Ketoglutarate, 2-Oxoglutarate + H+, proton  (chloroplast)
   Note: Imported from aragem model, gpr from Uniprot

8. L-glutamate:NADP+ oxidoreductase (transaminating), EC 1.4.1.13
   NADPH + alpha-Ketoglutarate, 2-Oxoglutarate + Glutamine + H+, proton -> NADP+ + 2 Glutamate  (chloroplast)
   Genes: ATJea_5G52320

9. L-glutamate:NAD+ oxidoreductase (deaminating), EC 1.4.1.14, 1.4.1.2, 1.4.1.3
   H2O, water + NAD+ + Glutamate <-> NADH + Ammonia + alpha-Ketoglutarate, 2-Oxoglutarate + H+, proton  (chloroplast)
   Genes: At5g53460
   Note: Imported from aragem model, gpr from Uniprot

10. 4-aminobutanoate:2-oxoglutarate aminotransferase, EC 2.6.1.19
   alpha-Ketoglutarate, 2-Oxoglutarate + H+, proton + 4-Aminobutanoate <-> Glutamate + Succinate semialdehyde  (chloroplast)
   Note: Evidence and GPR from Uniprot or BRENDA

11. L-glutamate 1-carboxy-lyase (4-aminobutanoate-forming), EC 4.1.1.15
   Glutamate + H+, proton -> CO2, carbon dioxide + 4-Aminobutanoate  (chloroplast)
   Note: Evidence and GPR from Uniprot or BRENDA

12. carbon-dioxide:ammonia ligase (ADP-forming,carbamate-phosphorylating), EC 6.3.4.16
   H2O, water + 2 Adenosine 5-triphosphate + CO2, carbon dioxide + Ammonia -> 2 Adenosine 5-diphosphate + Orthophosphate + 3 H+, proton + Carbamoyl phosphate  (chloroplast)
   Genes: At1g29900
   Note: Imported from aragem model, gpr from Uniprot

13. succinate-semialdehyde:NAD+ oxidoreductase, EC 1.2.1.16, 1.2.1.24
   H2O, water + NAD+ + Succinate semialdehyde -> NADH + H+, proton + Succinate  (chloroplast)
   Note: Evidence and GPR from Uniprot or BRENDA

14. L-Aspartic acid:oxygen oxidoreductase (deaminating), EC 1.4.3.16
   H2O, water + O2, oxygen + Aspartate -> Ammonia + Hydrogen peroxide + Oxaloacetate  (chloroplast)
   Genes: ATJea_5G22660

15. Asp aminotransferase, EC 2.6.1.12
   Oxaloacetate + L-Alanine <-> Pyruvate + Aspartate  (chloroplast)
   Genes: ATJea_2G21950 or ATJea_4G38860

16. L-Citrulline:L-aspartate ligase (AMP-forming), EC 6.3.4.5
   Adenosine 5-triphosphate + Aspartate + L-Citrulline -> Diphosphate, Pyrophosphate + Adenosine 5-monophosphate + N-(L-Arginino)succinate  (chloroplast)
   Genes: ATJea_4G31660

17. L-aspartate:L-glutamine amido-ligase (AMP-forming), EC 6.3.5.4
   H2O, water + Adenosine 5-triphosphate + Aspartate + Glutamine -> Diphosphate, Pyrophosphate + Adenosine 5-monophosphate + Glutamate + H+, proton + L-Asparagine  (chloroplast)

18. L-asparagine amidohydrolase, EC 3.5.1.1, 3.5.1.38, 3.5.5.4
   H2O, water + L-Asparagine -> Ammonia + Aspartate  (chloroplast)
   Note: Evidence and GPR from Uniprot or BRENDA

19. 2-oxoglutaramate amidohydrolase, EC 3.5.1.111, 3.5.1.3
   H2O, water + 2-Oxoglutaramate -> Ammonia + alpha-Ketoglutarate, 2-Oxoglutarate + H+, proton  (chloroplast)
   Genes: At5g12040
   Note: Imported from aragem model, gpr from Uniprot

20. 2-oxosuccinamate amidohydrolase, EC 3.5.1.3
   H2O, water + 2-Oxosuccinamate -> Ammonia + Oxaloacetate + H+, proton  (chloroplast)
   Genes: At5g12040
   Note: Imported from aragem model, gpr from Uniprot

Genes: ATJea_5G52320, ATJea_2G28100, ATJea_2G40170, ATJea_5G13080, ATJea_2G21950, ATJea_4G38860, ATJea_5G22660, ATJea_2G16670, ATJea_4G41760, ATJea_4G45750, ATJea_1G41430, ATJea_4G25610, ATJea_5G19300, ATJea_4G31660, At1g29900, At5g12040, At5g53460

Subsystem: Alanine, aspartate and glutamate metabolism